Pathway: Pinene, camphor and geraniol degradation - Bacillus thuringiensis serovar thuringiensis IS5056
KEGG pathway btht00907
Organism: Bacillus thuringiensis serovar thuringiensis IS5056 (Prokaryotes > Bacteria > Bacilli > Bacillus)
The steps and any description are KEGG's general ones. This genome's genes are matched to them by orthology.
Only part of this genome's gene assignments is listed here.
Class: Metabolism > Metabolism of terpenoids and polyketides

[Reactions]
  3-Hydroxy-3-(4-methylpent-3-en-1-yl)glutaryl-CoA => 7-Methyl-3-oxo-6-octenoyl-CoA. 3-Hydroxy-3-(4-methylpent-3-en-1-yl)glutaryl-CoA <=> 7-Methyl-3-oxo-6-octenoyl-CoA + Acetate (R08090, EC 4.1.3.4). Catalysed by hydroxymethylglutaryl-CoA lyase: H175_ch2512.
  7-Methyl-3-oxo-6-octenoyl-CoA => 5-Methylhex-4-enoyl-CoA. 7-Methyl-3-oxo-6-octenoyl-CoA + CoA <=> 5-Methylhex-4-enoyl-CoA + Acetyl-CoA (R08091, EC 2.3.1.16). Catalysed by acetyl-CoA acyltransferase: H175_ch5147.
  5-Methyl-3-oxo-4-hexenoyl-CoA => 3-Methylcrotonyl-CoA. 5-Methyl-3-oxo-4-hexenoyl-CoA + CoA <=> 3-Methylcrotonyl-CoA + Acetyl-CoA (R08095, EC 2.3.1.16). Catalysed by acetyl-CoA acyltransferase: H175_ch5147.
